One subsystem of Pseudomonas putida KT2440 merged with RP_model_1_4 (brsynth/rptools), a genome-scale metabolic model of Pseudomonas putida KT2440: 4 reactions and 4 genes.

1. R3B1017EE, EC 4.2.1.99
   (2S,3R)-3-hydroxybutane-1,2,3-tricarboxylate <-> 2-methyl-cis-aconitate + H2O  (cytoplasm)
   Genes: Q88KF4_PSEPK

2. R5B0EDADA, EC 2.3.3.5
   H2O + oxaloacetate + propanoyl-CoA -> H(+) + CoA + (2S,3S)-2-methylcitrate  (cytoplasm)
   Genes: Q88KF5_PSEPK

3. RE20FB8F6, EC 4.2.1.79
   (2S,3S)-2-methylcitrate -> 2-methyl-cis-aconitate + H2O  (cytoplasm)
   Genes: Q88KF2_PSEPK

4. RBBF437E1, EC 4.1.3.30
   (2S,3R)-3-hydroxybutane-1,2,3-tricarboxylate <-> pyruvate + succinate  (cytoplasm)
   Genes: Q88KF6_PSEPK

Subsystem: seed:Methylcitrate cycle/Propanoate to PropanoylCoA